One subsystem of ecoli_k12_genome (kshitijtandon/fisabio-gapseq-workshop), a genome-scale metabolic model of an organism or community that the file does not name: 42 reactions and 7 genes.

- CoA + 3-Oxoadipyl-CoA → Acetyl-CoA + Succinyl-CoA in the cytosol. Succinyl-CoA:acetyl-CoA C-acyltransferase (EC 2.3.1.16), encoded by NP_415915.1 or NP_416728.1 or NP_416844.1 or NP_417321.2 or YP_026272.1.
- NAD + (S)-3-Hydroxybutyryl-CoA ⇌ H+ + NADH + Acetoacetyl-CoA in the cytosol. (S)-3-Hydroxybutanoyl-CoA:NAD+ oxidoreductase (EC 1.1.1.35), encoded by NP_416843.1 or NP_418288.1.
- 3-Hydroxypropanoyl-CoA ⇌ H2O + Acrylyl-CoA in the cytosol. 3-Hydroxypropionyl-CoA hydro-lyase (EC 4.2.1.17), encoded by NP_416843.1 or NP_418288.1.
- 3-Hydroxyisovaleryl-CoA ⇌ H2O + H+ + Dimethylacryloyl-CoA in the cytosol. 3-Hydroxyisopentyl-CoA hydro-lyase (EC 4.2.1.17), encoded by NP_416843.1 or NP_418288.1.
- (S)-3-Hydroxydodecanoyl-CoA ⇌ H2O + (2E)-Dodecenoyl-CoA in the cytosol. (S)-3-Hydroxydodecanoyl-CoA hydro-lyase (EC 4.2.1.17), encoded by NP_416843.1 or NP_418288.1.
- 2-methyl-3-hydroxy-butyryl-CoA ⇌ H2O + Tiglyl-CoA in the cytosol. (2S,3S)-3-Hydroxy-2-methylbutanoyl-CoA hydro-liase (EC 4.2.1.17), encoded by NP_416843.1 or NP_418288.1.
- H2O + H+ + Tiglyl-CoA ⇌ 3-Hydroxy-2-methyl-butyryl-CoA in the cytosol. Enoyl-CoA-hydratase-1 (EC 4.2.1.17), encoded by NP_416843.1 or NP_418288.1.
- H2O + Methacrylyl-CoA ⇌ (S)-3-Hydroxyisobutyryl-CoA in the cytosol. (S)-3-Hydroxyisobutyryl-CoA hydro-lyase (EC 4.2.1.17), encoded by NP_416843.1 or NP_418288.1.
- NAD + (S)-3-Hydroxyhexadecanoyl-CoA ⇌ H+ + NADH + 3-Oxopalmitoyl-CoA in the cytosol. (S)-3-Hydroxyhexadecanoyl-CoA:NAD+ oxidoreductase (EC 1.1.1.35), encoded by NP_416843.1 or NP_418288.1.
- (S)-3-Hydroxyhexadecanoyl-CoA ⇌ H2O + (2E)-Hexadecenoyl-CoA in the cytosol. (S)-3-Hydroxyhexadecanoyl-CoA hydro-lyase (EC 4.2.1.17), encoded by NP_416843.1 or NP_418288.1.
- NAD + (S)-3-Hydroxydodecanoyl-CoA ⇌ H+ + NADH + 3-Oxododecanoyl-CoA in the cytosol. (S)-3-Hydroxydodecanoyl-CoA:NAD+ oxidoreductase (EC 1.1.1.35), encoded by NP_416843.1 or NP_418288.1.
- NAD + (S)-Hydroxydecanoyl-CoA ⇌ H+ + NADH + 3-Oxodecanoyl-CoA in the cytosol. (S)-Hydroxydecanoyl-CoA:NAD+ oxidoreductase (EC 1.1.1.35), encoded by NP_416843.1 or NP_418288.1.
- (S)-Hydroxydecanoyl-CoA ⇌ H2O + (2E)-Decenoyl-CoA in the cytosol. (S)-Hydroxydecanoyl-CoA hydro-lyase (EC 4.2.1.17), encoded by NP_416843.1 or NP_418288.1.
- NAD + (S)-Hydroxyoctanoyl-CoA ⇌ H+ + NADH + 3-Oxooctanoyl-CoA in the cytosol. (S)-Hydroxyoctanoyl-CoA:NAD+ oxidoreductase (EC 1.1.1.35), encoded by NP_416843.1 or NP_418288.1.
- (S)-Hydroxyoctanoyl-CoA ⇌ H2O + (2E)-Octenoyl-CoA in the cytosol. (S)-Hydroxyoctanoyl-CoA hydro-lyase (EC 4.2.1.17), encoded by NP_416843.1 or NP_418288.1.
- NAD + (S)-Hydroxyhexanoyl-CoA ⇌ H+ + NADH + 3-Oxohexanoyl-CoA in the cytosol. (S)-Hydroxyhexanoyl-CoA:NAD+ oxidoreductase (EC 1.1.1.35), encoded by NP_416843.1 or NP_418288.1.
- (S)-Hydroxyhexanoyl-CoA ⇌ H2O + (2E)-Hexenoyl-CoA in the cytosol. (S)-Hydroxyhexanoyl-CoA hydro-lyase (EC 4.2.1.17), encoded by NP_416843.1 or NP_418288.1.
- NAD + 3alpha,7alpha,24-Trihydroxy-5beta-cholestanoyl-CoA ⇌ H+ + NADH + 3alpha,7alpha-Dihydroxy-5beta-24-oxocholestanoyl-CoA in the cytosol. 3alpha,7alpha,24-trihydroxy-5beta-cholestanoyl-CoA:NAD+ oxidoreductase (EC 1.1.1.35), encoded by NP_416843.1 or NP_418288.1.
- NAD + 3alpha,7alpha,12alpha,24-Tetrahydroxy-5beta-cholestanoyl-CoA ⇌ H+ + NADH + 3alpha,7alpha,12alpha-Trihydroxy-5beta-24-oxocholestanoyl-CoA in the cytosol. 3alpha,7alpha,12alpha,24-tetrahydroxy-5beta-cholestanoyl-CoA:NAD+ oxidoreductase (EC 1.1.1.35), encoded by NP_416843.1 or NP_418288.1.
- NAD + (24R,25R)-3alpha,7alpha,12alpha,24-Tetrahydroxy-5beta-cholestan-26- oyl-CoA ⇌ H+ + NADH + 3alpha,7alpha,12alpha-Trihydroxy-5beta-24-oxocholestanoyl-CoA in the cytosol. 3alpha,7alpha,12alpha,24-tetrahydroxy-5beta-cholestanoyl-CoA:NAD+ oxidoreductase (EC 1.1.1.35), encoded by NP_416843.1 or NP_418288.1.
- NAD + (Hydroxymethylphenyl)succinyl-CoA ⇌ H+ + NADH + Benzoylsuccinyl-CoA in the cytosol. (3S)-3-Hydroxyacyl-CoA:NAD+ oxidoreductase (EC 1.1.1.35), encoded by NP_416843.1 or NP_418288.1.
- H2O + cis-2-Methyl-5-isopropylhexa-2,5-dienoyl-CoA ⇌ 3-Hydroxy-2,6-dimethyl-5-methylene-heptanoyl-CoA in the cytosol. cis-2-Methyl-5-isopropylhexa-2,5-dienoyl-CoA hydro-lyase (EC 4.2.1.17), encoded by NP_416843.1 or NP_418288.1.
- H2O + trans-2-Methyl-5-isopropylhexa-2,5-dienoyl-CoA ⇌ 3-Hydroxy-2,6-dimethyl-5-methylene-heptanoyl-CoA in the cytosol. trans-2-Methyl-5-isopropylhexa-2,5-dienoyl-CoA hydro-lyase (EC 4.2.1.17), encoded by NP_416843.1 or NP_418288.1.
- H+ + NADH + 3-Oxoadipyl-CoA → NAD + (3S)-3-Hydroxyadipyl-CoA in the cytosol. (S)-3-hydroxyacyl-CoA:NAD+ oxidoreductase (EC 1.1.1.35), encoded by NP_416843.1 or NP_418288.1.
- H2O + 5-Carboxy-2-pentenoyl-CoA ⇌ H+ + (3S)-3-Hydroxyadipyl-CoA in the cytosol. (3S)-3-hydroxyacyl-CoA hydro-lyase (EC 4.2.1.17), encoded by NP_416843.1 or NP_418288.1.
- NAD + (S)-3-Hydroxyacyl-CoA ⇌ H+ + NADH + 3-Oxoacyl-CoA in the cytosol. (3S)-3-Hydroxyacyl-CoA:NAD+ oxidoreductase (EC 1.1.1.35), encoded by NP_416843.1 or NP_418288.1.
- (S)-3-Hydroxyacyl-CoA ⇌ H2O + trans-2-Enoyl-CoA in the cytosol. (3S)-3-Hydroxyacyl-CoA hydro-lyase (EC 4.2.1.17), encoded by NP_416843.1 or NP_418288.1.
- (R)-3-Hydroxyacyl-CoA ⇌ H2O + cis-2,3-Dehydroacyl-CoA in the cytosol. (3R)-3-Hydroxyacyl-CoA hydro-lyase (EC 4.2.1.17), encoded by NP_416843.1 or NP_418288.1.
- H+ + NADH + 3-Oxotetradecanoyl-CoA → NAD + (S)-3-Hydroxytetradecanoyl-CoA in the cytosol. (S)-3-Hydroxytetradecanoyl-CoA:NAD+ oxidoreductase (EC 1.1.1.35), encoded by NP_416843.1 or NP_418288.1.
- (S)-3-Hydroxytetradecanoyl-CoA ⇌ H2O + (2E)-Tetradecenoyl-CoA in the cytosol. (S)-3-Hydroxytetradecanoyl-CoA hydro-lyase (EC 4.2.1.17), encoded by NP_416843.1 or NP_418288.1.
- 3-Hydroxy-OPC8-CoA ⇌ H2O + trans-2-Enoyl-OPC8-CoA in the cytosol. rxn07679 (EC 4.2.1.17), encoded by NP_416843.1 or NP_418288.1.
- NAD + 3-Hydroxy-OPC8-CoA ⇌ H+ + NADH + 3-Oxo-OPC8-CoA in the cytosol. rxn07680 (EC 1.1.1.35), encoded by NP_416843.1 or NP_418288.1.
- 3-Hydroxy-OPC6-CoA ⇌ H2O + trans-2-Enoyl-OPC6-CoA in the cytosol. rxn07683 (EC 4.2.1.17), encoded by NP_416843.1 or NP_418288.1.
- NAD + 3-Hydroxy-OPC6-CoA ⇌ H+ + NADH + 3-Oxo-OPC6-CoA in the cytosol. rxn07684 (EC 1.1.1.35), encoded by NP_416843.1 or NP_418288.1.
- 3-Hydroxy-OPC4-CoA ⇌ H2O + trans-2-Enoyl-OPC4-CoA in the cytosol. rxn07687 (EC 4.2.1.17), encoded by NP_416843.1 or NP_418288.1.
- NAD + 3-Hydroxy-OPC4-CoA ⇌ H+ + NADH + 3-Oxo-OPC4-CoA in the cytosol. rxn07688 (EC 1.1.1.35), encoded by NP_416843.1 or NP_418288.1.
- H2O + (2E)-5-Methylhexa-2,4-dienoyl-CoA ⇌ 3-Hydroxy-5-methylhex-4-enoyl-CoA in the cytosol. 3-hydroxy-5-methylhex-4-enoyl-CoA hydro-lyase (EC 4.2.1.17), encoded by NP_416843.1 or NP_418288.1.
- NAD + 3-Hydroxy-5-methylhex-4-enoyl-CoA ⇌ H+ + NADH + 5-Methyl-3-oxo-4-hexenoyl-CoA in the cytosol. 3-hydroxy-5-methylhex-4-enoyl-CoA:NAD+ oxidoreductase (EC 1.1.1.35), encoded by NP_416843.1 or NP_418288.1.
- (S)-3-Hydroxyoctadecanoyl-CoA ⇌ H2O + (2E)-Octadecenoyl-CoA in the cytosol. 3-hydroxyacyl-CoA dehydratase (3-hydroxyoctadecanoyl-CoA) (EC 4.2.1.17), encoded by NP_416843.1 or NP_418288.1.
- NAD + (S)-3-Hydroxyoctadecanoyl-CoA → H+ + NADH + 3-Oxostearoyl-CoA in the cytosol. 3-hydroxyacyl-CoA dehydrogenase (3-oxooctadecanoyl-CoA) (EC 1.1.1.35), encoded by NP_416843.1 or NP_418288.1.
- H2O + H+ + Methacrylyl-CoA ⇌ 3-Hydroxyisobutyryl-CoA in the cytosol. Enoyl-CoA hydratase (EC 4.2.1.17), encoded by NP_416843.1 or NP_418288.1.
- NAD + (2R)-3-hydroxy-2-methylpropanoate ⇌ H+ + NADH + (2S)-2-methyl-3-oxopropanoate in the cytosol. 3-Hydroxy-2-methylpropanoate:NAD+ oxidoreductase (EC 1.1.1.35), encoded by NP_416843.1 or NP_418288.1.

Genes: NP_415915.1, NP_416728.1, NP_416844.1, NP_417321.2, YP_026272.1, NP_416843.1, NP_418288.1

Subsystem: benzoyl-CoA degradation I (aerobic)